One subsystem of Path2Models BMID000000140764, a genome-scale metabolic model of Thermosipho africanus (strain TCF52B): 6 reactions and 16 genes.
The model assigns no subsystems; reactions are grouped by the KEGG pathway of their KEGG reaction, so a group may be only a fragment of its pathway. Arrows are two-way because the pipeline did not curate directions.

reaction | equation | compartment | EC | gene rule | PMID
UDP-N-acetylmuramoyl-L-alanine:D-glutamate ligase(ADP-forming) | H(+) + ADP + phosphate + UDP-N-acetylmuramoyl-L-alanyl-D-glutamate(4-) <-> UDP-N-acetylmuramoyl-L-alaninate(3-) + ATP + D-glutamate | intracellular | 6.3.2.9 | THA_468 or MetaCyc_GJOH_476_MONOMER | -
glutamate racemase | L-glutamate <-> D-glutamate | intracellular | 5.1.1.3 | THA_1517 or MetaCyc_GJOH_1552_MONOMER | -
UDP-N-acetylmuramate:L-alanine ligase (ADP-forming) | H(+) + UDP-N-acetylmuramoyl-L-alaninate(3-) + ADP + phosphate <-> ATP + L-alanine zwitterion + UDP-N-acetyl-alpha-D-muramate | intracellular | 6.3.2.8 | THA_1148 or MetaCyc_GJOH_1179_MONOMER | -
L-Glutamine amidohydrolase | H2O + L-glutamine zwitterion <-> NH4(+) + L-glutamate | intracellular | 1.4.1.13, 1.4.7.1, 3.5.1.2, 3.5.1.38, 4.3.3.6, 6.3.5.4, 6.3.5.5 | THA_1251 or THA_1841 or MetaCyc_GJOH_159_MONOMER or MetaCyc_GJOH_1478_MONOMER | -
L-glutamate:NAD+ oxidoreductase (deaminating) | H2O + NAD(+) + L-glutamate <-> H(+) + NADH(2-) + NH4(+) + 2-oxoglutarate | intracellular | 1.4.1.2, 1.4.1.3, 1.4.1.4 | THA_550 or THA_1443 or THA_1465 or THA_1683 or THA_761 | -
L-Glutamate:NADP+ oxidoreductase (deaminating) | H2O + NADP(+) + L-glutamate <-> H(+) + NH4(+) + 2-oxoglutarate + NADPH | intracellular | 1.4.1.13, 1.4.1.2, 1.4.1.3, 1.4.1.4 | THA_550 or THA_1443 or THA_1465 or THA_1683 or THA_761 or MetaCyc_GJOH_562_MONOMER or MetaCyc_GJOH_1478_MONOMER | -

Subsystem: D-Glutamine and D-glutamate metabolism